Lysine metabolism in Corynebacterium ammoniagenes DSM 20306
Subsystem of AGORA 1.03 Corynebacterium ammoniagenes DSM 20306, a genome-scale metabolic model of Corynebacterium ammoniagenes DSM 20306. It holds 10 reactions and 9 genes.

1. Lysine biosynthesis AAA pathway 2/AcetylCoA to Lysine (ACCOALYS2)
   N2-Acetyl-L-aminoadipyl-delta-phosphate + NADPH -> N2-Acetyl-L-aminoadipate semialdehyde + NADP+ + phosphate  (cytosol)
   Genes: g.2775.peg.1186

2. N-acetyl-L,L-diaminopimelate deacetylase (DAPDA), EC 3.5.1.47
   H2O + N6-Acetyl-LL-2,6-diaminoheptanedioate <-> LL-2,6-Diaminoheptanedioate + acetate  (cytosol)
   Genes: g.2775.peg.1790 or g.2775.peg.2348 or g.2775.peg.1893

3. diaminopimelate epimerase (DAPE), EC 5.1.1.7
   LL-2,6-Diaminoheptanedioate <-> meso-2,6-Diaminoheptanedioate  (cytosol)
   Genes: g.2775.peg.1314

4. diaminopimelate decarboxylase (DAPDC), EC 4.1.1.20
   meso-2,6-Diaminoheptanedioate + H+ -> CO2 + L-lysinium(1+)  (cytosol)
   Genes: g.2775.peg.806

5. dihydrodipicolinate synthase (DHDPS)
   L-Aspartate 4-semialdehyde + pyruvate -> 2,3-Dihydrodipicolinate + 2 H2O + H+  (cytosol)

6. dihydrodipicolinate reductase (NADPH) (DHDPRy), EC 1.3.1.26
   2,3-Dihydrodipicolinate + H+ + NADPH -> NADP+ + 2,3,4,5-Tetrahydrodipicolinate  (cytosol)

7. tetrahydrodipicolinate succinylase (THDPS), EC 2.3.1.117
   H2O + Succinyl-CoA + 2,3,4,5-Tetrahydrodipicolinate -> CoA + N-Succinyl-2-L-amino-6-oxoheptanedioate  (cytosol)
   Genes: g.2775.peg.770 or g.2775.peg.770

8. succinyldiaminopimelate transaminase (SDPTA), EC 2.6.1.17
   2-Oxoglutarate + N-Succinyl-LL-2,6-diaminoheptanedioate <-> L-glutamate(1-) + N-Succinyl-2-L-amino-6-oxoheptanedioate  (cytosol)
   Genes: g.2775.peg.813

9. L-2-Amino-6-oxopimelate conversion to 2,3,4,5-Tetrahydrodipicolinate (spontaneous) (L2A6ODs)
   L-2-Amino-6-oxopimelate -> H2O + H+ + 2,3,4,5-Tetrahydrodipicolinate  (cytosol)
   Genes: unknown gene

10. succinyl-diaminopimelate desuccinylase (SDPDS), EC 3.5.1.18
   H2O + N-Succinyl-LL-2,6-diaminoheptanedioate -> LL-2,6-Diaminoheptanedioate + Succinate  (cytosol)
   Genes: g.2775.peg.8

Genes: g.2775.peg.1186, g.2775.peg.1790, g.2775.peg.2348, g.2775.peg.1893, g.2775.peg.806, g.2775.peg.1314, g.2775.peg.8, g.2775.peg.813, g.2775.peg.770